One subsystem of AGORA2 Fulvimarina pelagi DSM 15513, a genome-scale metabolic model of Fulvimarina pelagi DSM 15513, version 2.01: 11 reactions and 9 genes.

- D-ribulose 5-phosphate(2-) → 3,4-dihydroxy-2-butanone 4-phosphate + Formate + H+ in the cytosol. 3,4-Dihydroxy-2-butanone-4-phosphate synthase (EC 4.1.99.12), encoded by (AUL26_RS03705 or AUL26_RS00175) and (AUL26_RS00175 or AUL26_RS03705).
- 4-(1-D-Ribitylamino)-5-aminouracil + 3,4-dihydroxy-2-butanone 4-phosphate → 6,7-Dimethyl-8-(1-D-ribityl)lumazine + 2 H2O + phosphate in the cytosol. riboflavin synthase (EC 2.5.1.9), encoded by AUL26_RS01700.
- 2 6,7-Dimethyl-8-(1-D-ribityl)lumazine → 4-(1-D-Ribitylamino)-5-aminouracil + Riboflavin in the cytosol. riboflavin synthase (EC 2.5.1.9), encoded by AUL26_RS01705.
- ATP + Riboflavin → ADP + FMN + H+ in the cytosol. Riboflavin Kinase (EC 2.7.1.26), encoded by AUL26_RS14265 and AUL26_RS14265.
- ATP + FMN + H+ → FAD + Diphosphate in the cytosol. FMN Adenylyltransferase (EC 2.7.7.2), encoded by AUL26_RS14265 and AUL26_RS14265.
- 4 Fe2+ + 4 H+ + O2 → 4 Fe3+ + 2 H2O in the cytosol. Ferroxidase (EC 1.16.3.1), encoded by AUL26_RS13295 or AUL26_RS09395.
- GTP + 3 H2O → 2,5-Diamino-6-hydroxy-4-(5-phosphoribosylamino)-pyrimidine + Formate + 2 H+ + Diphosphate in the cytosol. GTP cyclohydrolase II (EC 3.5.4.25), encoded by AUL26_RS00175 or AUL26_RS03705.
- 2,5-Diamino-6-hydroxy-4-(5-phosphoribosylamino)-pyrimidine + H2O + H+ → 5-Amino-6-(5-phosphoribosylamino)uracil + Ammonium in the cytosol. diaminohydroxyphosphoribosylaminopyrimidine deaminase (EC 3.5.4.26), encoded by AUL26_RS01710 and AUL26_RS01710.
- 5-Amino-6-(5-phosphoribosylamino)uracil + H+ + NADPH → 5-Amino-6-(5-phosphoribitylamino)uracil + NADP+ in the cytosol. 5-amino-6-(5-phosphoribosylamino)uracil reductase (EC 1.1.1.193), encoded by AUL26_RS01710.
- 5-Amino-6-(5-phosphoribitylamino)uracil + H2O → 4-(1-D-Ribitylamino)-5-aminouracil + phosphate in the cytosol. pyrimidine phosphatase (EC 3.1.3.-), no gene assigned.
- ATP + GTP → AMP + Guanosine 3-diphosphate 5-triphosphate + H+ in the cytosol. GTP diphosphokinase (EC 2.7.6.5), encoded by AUL26_RS10340.

Subsystem: Vitamin B2 metabolism